Metabolic pathways - Yersinia pestis Harbin 35 (biovar Medievalis) (part 3 of 8)
KEGG pathway yph01100
Organism: Yersinia pestis Harbin 35 (biovar Medievalis) (Prokaryotes > Bacteria > Enterobacteria > Yersinia)
The steps and any description are KEGG's general ones. This genome's genes are matched to them by orthology.

Shikimate pathway, phosphoenolpyruvate + erythrose-4P => chorismate (module M00022, complete in this genome)
2) 2-Dehydro-3-deoxy-D-arabino-heptonate 7-phosphate <=> 3-Dehydroquinate. 2-Dehydro-3-deoxy-D-arabino-heptonate 7-phosphate <=> 3-Dehydroquinate + Orthophosphate (R03083, EC 4.2.3.4). Catalysed by 3-dehydroquinate synthase: aroB (YPC_0088).
3) 3-Dehydroquinate <=> 3-Dehydroshikimate. 3-Dehydroquinate <=> 3-Dehydroshikimate + H2O (R03084, EC 4.2.1.10). Catalysed by 3-dehydroquinate dehydratase II: aroQ (YPC_4347).
4) 3-Dehydroshikimate <=> Shikimate. Shikimate + NADP+ <=> 3-Dehydroshikimate + NADPH + H+ (R02413, EC 1.1.1.25). Catalysed by shikimate dehydrogenase: aroE (YPC_0186), YPC_1710.
5) Shikimate <=> Shikimate 3-phosphate. ATP + Shikimate <=> ADP + Shikimate 3-phosphate (R02412, EC 2.7.1.71). Catalysed by shikimate kinase: aroK (YPC_0087), aroL (YPC_3500).
6) Shikimate 3-phosphate <=> 5-O-(1-Carboxyvinyl)-3-phosphoshikimate. Phosphoenolpyruvate + Shikimate 3-phosphate <=> Orthophosphate + 5-O-(1-Carboxyvinyl)-3-phosphoshikimate (R03460, EC 2.5.1.19). Catalysed by 3-phosphoshikimate 1-carboxyvinyltransferase: aroA (YPC_2781).
7) 5-O-(1-Carboxyvinyl)-3-phosphoshikimate <=> Chorismate. 5-O-(1-Carboxyvinyl)-3-phosphoshikimate <=> Chorismate + Orthophosphate (R01714, EC 4.2.3.5). Catalysed by chorismate synthase: aroC (YPC_1502).

Pyridoxal phosphate biosynthesis, erythrose-4P => pyridoxal-P (module M00124, complete in this genome)
1) D-Erythrose 4-phosphate <=> 4-Phospho-D-erythronate. D-Erythrose 4-phosphate + NAD+ + H2O <=> 4-Phospho-D-erythronate + NADH + H+ (R01825, EC 1.2.1.72). Catalysed by D-erythrose 4-phosphate dehydrogenase: epd (YPC_0880).
2) 4-Phospho-D-erythronate <=> 2-Oxo-3-hydroxy-4-phosphobutanoate. 4-Phospho-D-erythronate + NAD+ <=> 2-Oxo-3-hydroxy-4-phosphobutanoate + NADH + H+ (R04210, EC 1.1.1.290). Catalysed by erythronate-4-phosphate dehydrogenase: pdxB (YPC_1517).
3) 2-Oxo-3-hydroxy-4-phosphobutanoate <=> O-Phospho-4-hydroxy-L-threonine. O-Phospho-4-hydroxy-L-threonine + 2-Oxoglutarate <=> 2-Oxo-3-hydroxy-4-phosphobutanoate + L-Glutamate (R05085, EC 2.6.1.52). Catalysed by phosphoserine aminotransferase: serC (YPC_2782).
4) O-Phospho-4-hydroxy-L-threonine <=> 2-Amino-3-oxo-4-phosphonooxybutyrate. O-Phospho-4-hydroxy-L-threonine + NAD+ <=> 2-Amino-3-oxo-4-phosphonooxybutyrate + NADH + H+ (R05681, EC 1.1.1.262). Catalysed by 4-hydroxythreonine-4-phosphate dehydrogenase: pdxA (YPC_4005).
5) 2-Amino-3-oxo-4-phosphonooxybutyrate <=> 3-Amino-2-oxopropyl phosphate. 2-Amino-3-oxo-4-phosphonooxybutyrate <=> 3-Amino-2-oxopropyl phosphate + CO2 (R07406, EC 1.1.1.262). Catalysed by 4-hydroxythreonine-4-phosphate dehydrogenase: pdxA.
6) 3-Amino-2-oxopropyl phosphate <=> Pyridoxine phosphate. 3-Amino-2-oxopropyl phosphate + 1-Deoxy-D-xylulose 5-phosphate <=> Pyridoxine phosphate + Orthophosphate + 2 H2O (R05838, EC 2.6.99.2). Catalysed by pyridoxine 5-phosphate synthase: pdxJ (YPC_3129).
7) Pyridoxine phosphate <=> Pyridoxal phosphate. Pyridoxine phosphate + Oxygen <=> Hydrogen peroxide + Pyridoxal phosphate (R00278, EC 1.4.3.5). Catalysed by pyridoxamine 5'-phosphate oxidase: pdxH (YPC_2000).

Tryptophan biosynthesis, chorismate => tryptophan (module M00023, complete in this genome)
1) Chorismate <=> Anthranilate. Chorismate + Ammonia <=> Anthranilate + Pyruvate + H2O (R00985, EC 4.1.3.27). Catalysed by anthranilate synthase component I: trpE (YPC_1836); anthranilate synthase component II: trpG (YPC_1835). Alternatively: Chorismate + L-Glutamine <=> Anthranilate + Pyruvate + L-Glutamate (R00986, EC 4.1.3.27). Catalysed by anthranilate synthase component I: trpE; anthranilate synthase component II: trpG.
2) Anthranilate <=> N-(5-Phospho-D-ribosyl)anthranilate. N-(5-Phospho-D-ribosyl)anthranilate + Diphosphate <=> Anthranilate + 5-Phospho-alpha-D-ribose 1-diphosphate (R01073, EC 2.4.2.18). Catalysed by anthranilate phosphoribosyltransferase: trpD (YPC_1834).
3) N-(5-Phospho-D-ribosyl)anthranilate <=> 1-(2-Carboxyphenylamino)-1-deoxy-D-ribulose 5-phosphate (R03509, EC 5.3.1.24). Catalysed by indole-3-glycerol phosphate synthase / phosphoribosylanthranilate isomerase: trpC (YPC_1833).
4) 1-(2-Carboxyphenylamino)-1-deoxy-D-ribulose 5-phosphate <=> Indoleglycerol phosphate. 1-(2-Carboxyphenylamino)-1-deoxy-D-ribulose 5-phosphate <=> Indoleglycerol phosphate + CO2 + H2O (R03508, EC 4.1.1.48). Catalysed by indole-3-glycerol phosphate synthase / phosphoribosylanthranilate isomerase: trpC.
5) Indoleglycerol phosphate <=> L-Tryptophan. L-Serine + Indoleglycerol phosphate <=> L-Tryptophan + D-Glyceraldehyde 3-phosphate + H2O (R02722, EC 4.2.1.20). Catalysed by tryptophan synthase alpha chain: trpA (YPC_1831); tryptophan synthase beta chain: trpB (YPC_1832).

De novo pyrimidine biosynthesis, glutamine (+ PRPP) => UMP (module M00051, complete in this genome)
1) L-Glutamine <=> Carbamoyl phosphate. 2 ATP + L-Glutamine + HCO3- + H2O <=> 2 ADP + Orthophosphate + L-Glutamate + Carbamoyl phosphate (R00575, EC 6.3.5.5). Catalysed by carbamoyl-phosphate synthase large subunit: carB (YPC_4104); carbamoyl-phosphate synthase small subunit: carA (YPC_4105).
2) Carbamoyl phosphate <=> N-Carbamoyl-L-aspartate. Carbamoyl phosphate + L-Aspartate <=> Orthophosphate + N-Carbamoyl-L-aspartate (R01397, EC 2.1.3.2). Catalysed by aspartate carbamoyltransferase catalytic subunit: pyrB (YPC_4302); aspartate carbamoyltransferase regulatory subunit: pyrI (YPC_4303).
3) N-Carbamoyl-L-aspartate <=> (S)-Dihydroorotate. (S)-Dihydroorotate + H2O <=> N-Carbamoyl-L-aspartate (R01993, EC 3.5.2.3). Catalysed by dihydroorotase: pyrC (YPC_1685).
4) (S)-Dihydroorotate <=> Orotate. (S)-Dihydroorotate + Quinone <=> Orotate + Hydroquinone (R01868, EC 1.3.5.2). Catalysed by dihydroorotate dehydrogenase: pyrD (YPC_2747).
5) Orotate + 5-Phospho-alpha-D-ribose 1-diphosphate <=> Orotidine 5'-phosphate. Orotidine 5'-phosphate + Diphosphate <=> Orotate + 5-Phospho-alpha-D-ribose 1-diphosphate (R01870, EC 2.4.2.10). Catalysed by orotate phosphoribosyltransferase: pyrE (YPC_0205).
6) Orotidine 5'-phosphate <=> UMP. Orotidine 5'-phosphate <=> UMP + CO2 (R00965, EC 4.1.1.23). Catalysed by orotidine-5'-phosphate decarboxylase: pyrF (YPC_1857).

Glyoxylate cycle (module M00012, complete in this genome)
1) Acetyl-CoA + Oxaloacetate <=> Citrate. Reaction R00351 (gltA), as in step 1 of module M00009.
2) Citrate <=> cis-Aconitate. Reaction R01325 (acnA, acnB), as in step 2 of module M00009.
3) cis-Aconitate <=> Isocitrate. Reaction R01900 (acnA, acnB), as in step 2 of module M00009.
4) Isocitrate <=> Glyoxylate. Isocitrate <=> Succinate + Glyoxylate (R00479, EC 4.1.3.1). Catalysed by isocitrate/methylisocitrate lyase: aceA (YPC_0022).
5) Acetyl-CoA + Glyoxylate <=> (S)-Malate. (S)-Malate + CoA <=> Acetyl-CoA + H2O + Glyoxylate (R00472, EC 2.3.3.9). Catalysed by malate synthase: aceB (YPC_0021).
6) (S)-Malate <=> Oxaloacetate. Reaction R00342 (mdh), as in step 10 of module M00009.

Pyrimidine deoxyribonucleotide biosynthesis, UDP => dTTP (module M00938, complete in this genome)
1) UDP <=> dUDP. Reaction R02018 (nrdA, nrdE, nrdB, nrdF), as in step 7 of module M00053.
2) dUDP <=> dUTP. Reaction R02331 (ndk), as in step 8 of module M00053.
3) dUTP <=> dUMP. dUTP + H2O <=> dUMP + Diphosphate (R02100, EC 3.6.1.23). Catalysed by dUTP diphosphatase: dut (YPC_0207).
4) dUMP <=> dTMP. dUMP + 5,10-Methylenetetrahydrofolate <=> Dihydrofolate + dTMP (R02101, EC 2.1.1.45). Catalysed by thymidylate synthase: thyA (YPC_1044).
5) dTMP <=> dTDP. ATP + dTMP <=> ADP + dTDP (R02094, EC 2.7.4.9). Catalysed by dTMP kinase: tmk (YPC_1704).
6) dTDP <=> dTTP. ATP + dTDP <=> ADP + dTTP (R02093, EC 2.7.4.6). Catalysed by nucleoside-diphosphate kinase: ndk.

Ornithine biosynthesis, glutamate => ornithine (module M00028, complete in this genome)
1) L-Glutamate <=> N-Acetyl-L-glutamate. Acetyl-CoA + L-Glutamate <=> CoA + N-Acetyl-L-glutamate (R00259, EC 2.3.1.1). Catalysed by amino-acid N-acetyltransferase: argA (YPC_1053).
2) N-Acetyl-L-glutamate <=> N-Acetyl-L-glutamate 5-phosphate. ATP + N-Acetyl-L-glutamate <=> ADP + N-Acetyl-L-glutamate 5-phosphate (R02649, EC 2.7.2.8). Catalysed by acetylglutamate kinase: argB (YPC_0290).
3) N-Acetyl-L-glutamate 5-phosphate <=> N-Acetyl-L-glutamate 5-semialdehyde. N-Acetyl-L-glutamate 5-semialdehyde + Orthophosphate + NADP+ <=> N-Acetyl-L-glutamate 5-phosphate + NADPH + H+ (R03443, EC 1.2.1.38). Catalysed by N-acetyl-gamma-glutamyl-phosphate reductase: argC (YPC_0289).
4) N-Acetyl-L-glutamate 5-semialdehyde <=> N-Acetylornithine. N-Acetylornithine + 2-Oxoglutarate <=> N-Acetyl-L-glutamate 5-semialdehyde + L-Glutamate (R02283, EC 2.6.1.11). Catalysed by acetylornithine/N-succinyldiaminopimelate aminotransferase: YPC_0108.
5) N-Acetylornithine <=> L-Ornithine. N-Acetylornithine + H2O <=> Acetate + L-Ornithine (R00669, EC 3.5.1.16). Catalysed by acetylornithine deacetylase: argE (YPC_0288).

Guanine ribonucleotide biosynthesis, IMP => GDP,GTP (module M00050, complete in this genome)
1) IMP <=> Xanthosine 5'-phosphate. IMP + NAD+ + H2O <=> Xanthosine 5'-phosphate + NADH + H+ (R01130, EC 1.1.1.205). Catalysed by IMP dehydrogenase: guaB (YPC_3058).
2) Xanthosine 5'-phosphate <=> GMP. ATP + Xanthosine 5'-phosphate + Ammonia <=> AMP + Diphosphate + GMP (R01230, EC 6.3.5.2). Catalysed by GMP synthase (glutamine-hydrolysing): guaA (YPC_3056). Alternatively: ATP + Xanthosine 5'-phosphate + L-Glutamine + H2O <=> AMP + Diphosphate + GMP + L-Glutamate (R01231, EC 6.3.5.2). Catalysed by GMP synthase (glutamine-hydrolysing): guaA.
3) GMP <=> GDP. ATP + GMP <=> ADP + GDP (R00332, EC 2.7.4.8). Catalysed by guanylate kinase: gmk (YPC_0200).
4) GDP <=> GTP. ATP + GDP <=> ADP + GTP (R00330, EC 2.7.4.6). Catalysed by nucleoside-diphosphate kinase: ndk.

Pyrimidine ribonucleotide biosynthesis, UMP => UDP/UTP,CDP/CTP (module M00052, complete in this genome)
1) UMP <=> UDP. ATP + UMP <=> ADP + UDP (R00158, EC 2.7.4.22). Catalysed by uridylate kinase: pyrH (YPC_1085).
2) UDP <=> UTP. ATP + UDP <=> ADP + UTP (R00156, EC 2.7.4.6). Catalysed by nucleoside-diphosphate kinase: ndk.
3) UTP <=> CTP. ATP + UTP + Ammonia <=> ADP + Orthophosphate + CTP (R00571, EC 6.3.4.2). Catalysed by CTP synthase: pyrG (YPC_3701). Alternatively: ATP + UTP + L-Glutamine + H2O <=> ADP + Orthophosphate + CTP + L-Glutamate (R00573, EC 6.3.4.2). Catalysed by CTP synthase: pyrG.
4) CTP <=> CDP. ATP + CDP <=> ADP + CTP (R00570, EC 2.7.4.6). Catalysed by nucleoside-diphosphate kinase: ndk.

Glucuronate degradation, glucuronate => pyruvate + glyceraldehyde-3P (module M00061, complete in this genome)
1) D-Glucuronate <=> D-Fructuronate (R01482, EC 5.3.1.12). Catalysed by glucuronate isomerase: uxaC (YPC_4094).
2) D-Fructuronate <=> D-Mannonate. D-Mannonate + NAD+ <=> D-Fructuronate + NADH + H+ (R02454, EC 1.1.1.57). Catalysed by fructuronate reductase: YPC_2913.
3) D-Mannonate <=> 2-Dehydro-3-deoxy-D-gluconate. D-Mannonate <=> 2-Dehydro-3-deoxy-D-gluconate + H2O (R05606, EC 4.2.1.8). Catalysed by mannonate dehydratase: uxuA (YPC_2911).
4) 2-Dehydro-3-deoxy-D-gluconate <=> 2-Dehydro-3-deoxy-6-phospho-D-gluconate. ATP + 2-Dehydro-3-deoxy-D-gluconate <=> ADP + 2-Dehydro-3-deoxy-6-phospho-D-gluconate (R01541, EC 2.7.1.45). Catalysed by 2-dehydro-3-deoxygluconokinase: kdgK (YPC_4499).
5) 2-Dehydro-3-deoxy-6-phospho-D-gluconate <=> Pyruvate + D-Glyceraldehyde 3-phosphate. 2-Dehydro-3-deoxy-6-phospho-D-gluconate <=> D-Glyceraldehyde 3-phosphate + Pyruvate (R05605, EC 4.1.2.14). Catalysed by 2-dehydro-3-deoxyphosphogluconate aldolase / (4S)-4-hydroxy-2-oxoglutarate aldolase: eda (YPC_2247).

ADP-LDmanHep biosynthesis, sedoheptulose-7P => ADP-LDmanHep (module M00064, complete in this genome)
1) Sedoheptulose 7-phosphate <=> D-glycero-beta-D-manno-Heptose 7-phosphate (R05645, EC 5.3.1.28). Catalysed by D-sedoheptulose 7-phosphate isomerase: gmhA (YPC_3537).
2) D-glycero-beta-D-manno-Heptose 7-phosphate <=> D-glycero-beta-D-manno-Heptose 1,7-bisphosphate. ATP + D-glycero-beta-D-manno-Heptose 7-phosphate <=> ADP + D-glycero-beta-D-manno-Heptose 1,7-bisphosphate (R05646, EC 2.7.1.167). Catalysed by D-beta-D-heptose 7-phosphate kinase / D-beta-D-heptose 1-phosphate adenosyltransferase: rfaE (YPC_3922).
3) D-glycero-beta-D-manno-Heptose 1,7-bisphosphate <=> D-glycero-beta-D-manno-Heptose 1-phosphate. D-glycero-beta-D-manno-Heptose 1,7-bisphosphate + H2O <=> D-glycero-beta-D-manno-Heptose 1-phosphate + Orthophosphate (R05647, EC 3.1.3.82). Catalysed by D-glycero-D-manno-heptose 1,7-bisphosphate phosphatase: gmhB (YPC_1114).
4) D-glycero-beta-D-manno-Heptose 1-phosphate <=> ADP-D-glycero-beta-D-manno-heptose. ATP + D-glycero-beta-D-manno-Heptose 1-phosphate <=> Diphosphate + ADP-D-glycero-beta-D-manno-heptose (R05644, EC 2.7.7.70). Catalysed by D-beta-D-heptose 7-phosphate kinase / D-beta-D-heptose 1-phosphate adenosyltransferase: rfaE.
5) ADP-D-glycero-beta-D-manno-heptose <=> ADP-L-glycero-beta-D-manno-heptose (R05176, EC 5.1.3.20). Catalysed by ADP-L-glycero-D-manno-heptose 6-epimerase: rfaD (YPC_0218).

Histidine degradation, histidine => N-formiminoglutamate => glutamate (module M00045, complete in this genome)
1) L-Histidine <=> Urocanate. L-Histidine <=> Urocanate + Ammonia (R01168, EC 4.3.1.3). Catalysed by histidine ammonia-lyase: hutH (YPC_4526).
2) Urocanate <=> 4-Imidazolone-5-propanoate. 4-Imidazolone-5-propanoate <=> Urocanate + H2O (R02914, EC 4.2.1.49). Catalysed by urocanate hydratase: hutU (YPC_4527).
3) 4-Imidazolone-5-propanoate <=> N-Formimino-L-glutamate. 4-Imidazolone-5-propanoate + H2O <=> N-Formimino-L-glutamate (R02288, EC 3.5.2.7). Catalysed by imidazolonepropionase: hutI (YPC_2351).
4) N-Formimino-L-glutamate <=> N-Formyl-L-glutamate. N-Formimino-L-glutamate + H2O <=> N-Formyl-L-glutamate + Ammonia (R02286, EC 3.5.3.13). Catalysed by formimidoylglutamate deiminase: YPC_2349.
5) N-Formyl-L-glutamate <=> L-Glutamate. N-Formyl-L-glutamate + H2O <=> Formate + L-Glutamate (R00525, EC 3.5.1.68). Catalysed by N-formylglutamate deformylase: hutG (YPC_2352).

NAD biosynthesis, aspartate => quinolinate => NAD (module M00115, complete in this genome)
1) L-Aspartate <=> Iminoaspartate. L-Aspartate + Oxygen <=> Iminoaspartate + Hydrogen peroxide (R00481, EC 1.4.3.16). Catalysed by L-aspartate oxidase: nadB (YPC_3140).
2) Iminoaspartate <=> Quinolinate. Quinolinate + 2 H2O + Orthophosphate <=> Iminoaspartate + Glycerone phosphate (R04292, EC 2.5.1.72). Catalysed by quinolinate synthase: nadA (YPC_1184).
3) Quinolinate <=> Nicotinate D-ribonucleotide. Nicotinate D-ribonucleotide + Diphosphate + CO2 <=> Quinolinate + 5-Phospho-alpha-D-ribose 1-diphosphate (R03348, EC 2.4.2.19). Catalysed by nicotinate-nucleotide pyrophosphorylase (carboxylating): nadC (YPC_3761).
4) Nicotinate D-ribonucleotide <=> Deamino-NAD+. ATP + Nicotinate D-ribonucleotide <=> Diphosphate + Deamino-NAD+ (R03005, EC 2.7.7.1, 2.7.7.18). Catalysed by nicotinate-nucleotide adenylyltransferase: nadD (YPC_3268); HTH-type transcriptional regulator, transcriptional repressor of NAD biosynthesis genes: nadR (YPC_4146).
5) Deamino-NAD+ <=> NAD+. ATP + Deamino-NAD+ + L-Glutamine + H2O <=> AMP + Diphosphate + NAD+ + L-Glutamate (R00257, EC 6.3.5.1). Catalysed by NAD+ synthase (glutamine-hydrolysing): nadE (YPC_3109).

Pantothenate biosynthesis, valine/L-aspartate => pantothenate (module M00119, complete in this genome)
1) L-Valine <=> 3-Methyl-2-oxobutanoic acid. Reaction R01214 (ilvE), as in step 5 of module M00019.
2) 3-Methyl-2-oxobutanoic acid <=> 2-Dehydropantoate. 5,10-Methylenetetrahydrofolate + 3-Methyl-2-oxobutanoic acid + H2O <=> Tetrahydrofolate + 2-Dehydropantoate (R01226, EC 2.1.2.11). Catalysed by 3-methyl-2-oxobutanoate hydroxymethyltransferase: panB (YPC_3730).
3) 2-Dehydropantoate <=> (R)-Pantoate. (R)-Pantoate + NADP+ <=> 2-Dehydropantoate + NADPH + H+ (R02472, EC 1.1.1.169). Catalysed by 2-dehydropantoate 2-reductase: panE (YPC_3456).
4) New starting compound: L-Aspartate <=> beta-Alanine. L-Aspartate <=> beta-Alanine + CO2 (R00489, EC 4.1.1.11). Catalysed by aspartate 1-decarboxylase: panD (YPC_3732).
5) (R)-Pantoate + beta-Alanine <=> Pantothenate. ATP + (R)-Pantoate + beta-Alanine <=> AMP + Diphosphate + Pantothenate (R02473, EC 6.3.2.1). Catalysed by pantoate--beta-alanine ligase: panC (YPC_3731).

Coenzyme A biosynthesis, pantothenate => CoA (module M00120, complete in this genome)
1) Pantothenate <=> D-4'-Phosphopantothenate. ATP + Pantothenate <=> ADP + D-4'-Phosphopantothenate (R03018, EC 2.7.1.33). Catalysed by type I pantothenate kinase: coaA (YPC_0489).
2) D-4'-Phosphopantothenate <=> (R)-4'-Phosphopantothenoyl-L-cysteine. CTP + D-4'-Phosphopantothenate + L-Cysteine <=> CMP + Diphosphate + (R)-4'-Phosphopantothenoyl-L-cysteine (R04231, EC 6.3.2.5). Catalysed by phosphopantothenoylcysteine decarboxylase / phosphopantothenate---cysteine ligase: dfp (YPC_0208).
3) (R)-4'-Phosphopantothenoyl-L-cysteine <=> Pantetheine 4'-phosphate. (R)-4'-Phosphopantothenoyl-L-cysteine <=> Pantetheine 4'-phosphate + CO2 (R03269, EC 4.1.1.36). Catalysed by phosphopantothenoylcysteine decarboxylase / phosphopantothenate---cysteine ligase: dfp.
4) Pantetheine 4'-phosphate <=> Dephospho-CoA. ATP + Pantetheine 4'-phosphate <=> Diphosphate + Dephospho-CoA (R03035, EC 2.7.7.3). Catalysed by pantetheine-phosphate adenylyltransferase: coaD (YPC_0213).
5) Dephospho-CoA <=> CoA. ATP + Dephospho-CoA <=> ADP + CoA (R00130, EC 2.7.1.24). Catalysed by dephospho-CoA kinase: coaE (YPC_3766).

Biotin biosynthesis, pimeloyl-ACP/CoA => biotin (module M00123, complete in this genome)
1) Pimeloyl-[acyl-carrier protein] <=> 8-Amino-7-oxononanoate. Pimeloyl-[acyl-carrier protein] + L-Alanine <=> 8-Amino-7-oxononanoate + Acyl-carrier protein + CO2 (R10124, EC 2.3.1.47). Catalysed by 8-amino-7-oxononanoate synthase: bioF (YPC_1208).
2) New starting compound: Pimeloyl-CoA <=> 8-Amino-7-oxononanoate. Pimeloyl-CoA + L-Alanine <=> 8-Amino-7-oxononanoate + CoA + CO2 (R03210, EC 2.3.1.47). Catalysed by 8-amino-7-oxononanoate synthase: bioF.
3) 8-Amino-7-oxononanoate <=> 7,8-Diaminononanoate. S-Adenosyl-L-methionine + 8-Amino-7-oxononanoate <=> S-Adenosyl-4-methylthio-2-oxobutanoate + 7,8-Diaminononanoate (R03231, EC 2.6.1.62). Catalysed by adenosylmethionine---8-amino-7-oxononanoate aminotransferase: bioA (YPC_1206).
4) 7,8-Diaminononanoate <=> Dethiobiotin. ATP + 7,8-Diaminononanoate + CO2 <=> ADP + Orthophosphate + Dethiobiotin (R03182, EC 6.3.3.3). Catalysed by dethiobiotin synthetase: bioD (YPC_1210), ynfK (YPC_1902).
5) Dethiobiotin <=> Biotin. Dethiobiotin + Sulfur donor + 2 S-Adenosyl-L-methionine + 2 e- + 2 H+ <=> Biotin + 2 L-Methionine + 2 5'-Deoxyadenosine (R01078, EC 2.8.1.6). Catalysed by biotin synthase: bioB (YPC_1207).

Homoprotocatechuate degradation, homoprotocatechuate => 2-oxohept-3-enedioate (module M00533, complete in this genome)
1) 3,4-Dihydroxyphenylacetate <=> 2-Hydroxy-5-carboxymethylmuconate semialdehyde. 3,4-Dihydroxyphenylacetate + Oxygen <=> 2-Hydroxy-5-carboxymethylmuconate semialdehyde (R03303, EC 1.13.11.15). Catalysed by 3,4-dihydroxyphenylacetate 2,3-dioxygenase: hpaD (YPC_2518).
2) 2-Hydroxy-5-carboxymethylmuconate semialdehyde <=> 5-Carboxymethyl-2-hydroxymuconate. 2-Hydroxy-5-carboxymethylmuconate semialdehyde + NAD+ + H2O <=> 5-Carboxymethyl-2-hydroxymuconate + NADH + H+ (R04418, EC 1.2.1.60). Catalysed by 5-carboxymethyl-2-hydroxymuconic-semialdehyde dehydrogenase: YPC_2519.
3) 5-Carboxymethyl-2-hydroxymuconate <=> 5-Carboxy-2-oxohept-3-enedioate (R04379, EC 5.3.3.10). Catalysed by 5-carboxymethyl-2-hydroxymuconate isomerase: hpaF (YPC_2517).
4) 5-Carboxy-2-oxohept-3-enedioate <=> 2-Hydroxyhepta-2,4-dienedioate. 5-Carboxy-2-oxohept-3-enedioate <=> 2-Hydroxyhepta-2,4-dienedioate + CO2 (R04380, EC 4.1.1.68). Catalysed by 5-oxopent-3-ene-1,2,5-tricarboxylate decarboxylase / 2-hydroxyhepta-2,4-diene-1,7-dioate isomerase: YPC_2520, YPC_2521.
5) 2-Hydroxyhepta-2,4-dienedioate <=> 2-Oxohept-3-enedioate. 2-Oxohept-3-enedioate <=> 2-Hydroxyhepta-2,4-dienedioate (R04134, EC 5.3.3.-). Catalysed by 5-oxopent-3-ene-1,2,5-tricarboxylate decarboxylase / 2-hydroxyhepta-2,4-diene-1,7-dioate isomerase: YPC_2520, YPC_2521.

Galacturonate degradation, bacteria, galacturonate => pyruvate + glyceraldehyde-3P (module M00631, complete in this genome)
1) D-Galacturonate <=> D-Tagaturonate (R01983, EC 5.3.1.12). Catalysed by glucuronate isomerase: uxaC.
2) D-Tagaturonate <=> D-Altronate. D-Altronate + NAD+ <=> D-Tagaturonate + NADH + H+ (R02555, EC 1.1.1.58). Catalysed by tagaturonate reductase: uxaB (YPC_4095).
3) D-Altronate <=> 2-Dehydro-3-deoxy-D-gluconate. D-Altronate <=> 2-Dehydro-3-deoxy-D-gluconate + H2O (R01540, EC 4.2.1.7). Catalysed by altronate hydrolase: uxaA (YPC_4096).
4) 2-Dehydro-3-deoxy-D-gluconate <=> 2-Dehydro-3-deoxy-6-phospho-D-gluconate. Reaction R01541 (kdgK), as in step 4 of module M00061.
5) 2-Dehydro-3-deoxy-6-phospho-D-gluconate <=> Pyruvate + D-Glyceraldehyde 3-phosphate. Reaction R05605 (eda), as in step 5 of module M00061.

Molybdenum cofactor biosynthesis, GTP => molybdenum cofactor (module M00880, complete in this genome)
1) GTP <=> (8S)-3',8-Cyclo-7,8-dihydroguanosine 5'-triphosphate. GTP + S-Adenosyl-L-methionine + Reduced acceptor <=> (8S)-3',8-Cyclo-7,8-dihydroguanosine 5'-triphosphate + 5'-Deoxyadenosine + L-Methionine + Acceptor (R09394, EC 4.1.99.22). Catalysed by GTP 3',8-cyclase: moaA (YPC_1216).
2) (8S)-3',8-Cyclo-7,8-dihydroguanosine 5'-triphosphate <=> Precursor Z. (8S)-3',8-Cyclo-7,8-dihydroguanosine 5'-triphosphate + H2O <=> Precursor Z + Diphosphate (R11372, EC 4.6.1.17). Catalysed by cyclic pyranopterin monophosphate synthase: moaC (YPC_1217).
3) Precursor Z <=> Molybdopterin. Precursor Z + 2 Thiocarboxy-[sulfur-carrier protein] <=> Molybdopterin + 2 Sulfur-carrier protein (R09395, EC 2.8.1.12). Catalysed by molybdopterin synthase catalytic subunit: moaE (YPC_1219).
4) Molybdopterin <=> Adenylated molybdopterin. ATP + Molybdopterin <=> Diphosphate + Adenylated molybdopterin (R09726, EC 2.7.7.75). Catalysed by molybdopterin adenylyltransferase: mog (YPC_4122).
5) Adenylated molybdopterin <=> Molybdoenzyme molybdenum cofactor. Adenylated molybdopterin + Molybdate <=> Molybdoenzyme molybdenum cofactor + AMP + H2O (R09735, EC 2.10.1.1). Catalysed by molybdopterin molybdotransferase: moeA (YPC_2659).

Adenine ribonucleotide biosynthesis, IMP => ADP,ATP (module M00049, complete in this genome)
1) IMP <=> N6-(1,2-Dicarboxyethyl)-AMP. GTP + IMP + L-Aspartate <=> GDP + Orthophosphate + N6-(1,2-Dicarboxyethyl)-AMP (R01135, EC 6.3.4.4). Catalysed by adenylosuccinate synthase: purA (YPC_0621).
2) N6-(1,2-Dicarboxyethyl)-AMP <=> AMP. N6-(1,2-Dicarboxyethyl)-AMP <=> Fumarate + AMP (R01083, EC 4.3.2.2). Catalysed by adenylosuccinate lyase: purB.
3) AMP <=> ADP. ATP + AMP <=> 2 ADP (R00127, EC 2.7.4.3). Catalysed by adenylate kinase: adk (YPC_3398).
4) ADP <=> ATP. ATP + NDP <=> ADP + Nucleoside triphosphate (R00331, EC 2.7.4.6). Catalysed by nucleoside-diphosphate kinase: ndk.

CMP-KDO biosynthesis, ribulose-5P => CMP-KDO (module M00063, complete in this genome)
1) D-Ribulose 5-phosphate <=> D-Arabinose 5-phosphate. D-Arabinose 5-phosphate <=> D-Ribulose 5-phosphate (R01530, EC 5.3.1.13). Catalysed by arabinose-5-phosphate isomerase: kdsD (YPC_4291).
2) D-Arabinose 5-phosphate <=> 3-Deoxy-D-manno-octulosonate 8-phosphate. 3-Deoxy-D-manno-octulosonate 8-phosphate + Orthophosphate <=> Phosphoenolpyruvate + D-Arabinose 5-phosphate + H2O (R03254, EC 2.5.1.55). Catalysed by 2-dehydro-3-deoxyphosphooctonate aldolase (KDO 8-P synthase): kdsA (YPC_2298).
3) 3-Deoxy-D-manno-octulosonate 8-phosphate <=> 3-Deoxy-D-manno-octulosonate. 3-Deoxy-D-manno-octulosonate 8-phosphate + H2O <=> 3-Deoxy-D-manno-octulosonate + Orthophosphate (R03350, EC 3.1.3.45). Catalysed by 3-deoxy-D-manno-octulosonate 8-phosphate phosphatase (KDO 8-P phosphatase): kdsC (YPC_4292).
4) 3-Deoxy-D-manno-octulosonate <=> CMP-3-deoxy-D-manno-octulosonate. CTP + 3-Deoxy-D-manno-octulosonate <=> Diphosphate + CMP-3-deoxy-D-manno-octulosonate (R03351, EC 2.7.7.38). Catalysed by 3-deoxy-manno-octulosonate cytidylyltransferase (CMP-KDO synthetase): kdsB (YPC_2769).

Glycine cleavage system (module M00621, complete in this genome)
1) Glycine + Lipoylprotein <=> [Protein]-S8-aminomethyldihydrolipoyllysine + CO2 (R03425, EC 1.4.4.2). Catalysed by glycine cleavage system P protein (glycine dehydrogenase): gcvP (YPC_0900).
2) [Protein]-S8-aminomethyldihydrolipoyllysine + Tetrahydrofolate <=> Dihydrolipoylprotein + 5,10-Methylenetetrahydrofolate + Ammonia (R04125, EC 2.1.2.10). Catalysed by glycine cleavage system T protein (aminomethyltransferase): gcvT (YPC_0898).
3) Dihydrolipoylprotein <=> Lipoylprotein. Dihydrolipoylprotein + NAD+ <=> Lipoylprotein + NADH + H+ (R03815, EC 1.8.1.4). Catalysed by dihydrolipoyl dehydrogenase: YPC_0298, lpd.
4) From the substrate of step 2: Glycine + Tetrahydrofolate <=> Ammonia + 5,10-Methylenetetrahydrofolate. Glycine + Tetrahydrofolate + NAD+ <=> 5,10-Methylenetetrahydrofolate + Ammonia + CO2 + NADH + H+ (R01221, EC 1.4.1.27). Catalysed by glycine cleavage system P protein (glycine dehydrogenase): gcvP; dihydrolipoyl dehydrogenase: YPC_0298, lpd; glycine cleavage system T protein (aminomethyltransferase): gcvT; glycine cleavage system H protein: gcvH (YPC_0899).

Galactose degradation, Leloir pathway, galactose => alpha-D-glucose-1P (module M00632, complete in this genome)
1) D-Galactose <=> alpha-D-Galactose (R10619, EC 5.1.3.3). Catalysed by aldose 1-epimerase: YPC_1190.
2) alpha-D-Galactose <=> alpha-D-Galactose 1-phosphate. ATP + alpha-D-Galactose <=> ADP + alpha-D-Galactose 1-phosphate (R01092, EC 2.7.1.6). Catalysed by galactokinase: galK (YPC_1192).
3) alpha-D-Galactose 1-phosphate + UDP-glucose <=> UDP-alpha-D-galactose + D-Glucose 1-phosphate. UDP-glucose + alpha-D-Galactose 1-phosphate <=> D-Glucose 1-phosphate + UDP-alpha-D-galactose (R00955, EC 2.7.7.12). Catalysed by UDPglucose--hexose-1-phosphate uridylyltransferase: galT (YPC_1193).
4) UDP-alpha-D-galactose <=> UDP-glucose. UDP-glucose <=> UDP-alpha-D-galactose (R00291, EC 5.1.3.2). Catalysed by UDP-glucose 4-epimerase: galE (YPC_1194).

Leucine biosynthesis, 2-oxoisovalerate => 2-oxoisocaproate (module M00432, complete in this genome)
1) 3-Methyl-2-oxobutanoic acid + Acetyl-CoA <=> alpha-Isopropylmalate. alpha-Isopropylmalate + CoA <=> Acetyl-CoA + 3-Methyl-2-oxobutanoic acid + H2O (R01213, EC 2.3.3.13). Catalysed by 2-isopropylmalate synthase: leuA (YPC_4045).
2) alpha-Isopropylmalate => (2R,3S)-3-Isopropylmalate. alpha-Isopropylmalate <=> 2-Isopropylmaleate + H2O (R03968, EC 4.2.1.33). Catalysed by 3-isopropylmalate/(R)-2-methylmalate dehydratase large subunit: leuC (YPC_4043); 3-isopropylmalate/(R)-2-methylmalate dehydratase small subunit: leuD (YPC_4042). Then: (2R,3S)-3-Isopropylmalate <=> 2-Isopropylmaleate + H2O (R04001, EC 4.2.1.33). Catalysed by 3-isopropylmalate/(R)-2-methylmalate dehydratase large subunit: leuC; 3-isopropylmalate/(R)-2-methylmalate dehydratase small subunit: leuD.
3) (2R,3S)-3-Isopropylmalate <=> 4-Methyl-2-oxopentanoate. (2R,3S)-3-Isopropylmalate + NAD+ <=> (2S)-2-Isopropyl-3-oxosuccinate + NADH + H+ (R04426, EC 1.1.1.85). Catalysed by 3-isopropylmalate dehydrogenase: leuB (YPC_4044). Then: 4-Methyl-2-oxopentanoate + CO2 <=> (2S)-2-Isopropyl-3-oxosuccinate (R01652). Non-enzymatic.

Fatty acid biosynthesis, initiation (module M00082, complete in this genome)
1) Acetyl-CoA <=> Malonyl-CoA. ATP + Acetyl-CoA + HCO3- <=> ADP + Orthophosphate + Malonyl-CoA (R00742, EC 6.4.1.2). Catalysed by acetyl-CoA carboxylase, biotin carboxylase subunit: accC (YPC_4349); acetyl-CoA carboxylase carboxyl transferase subunit alpha: accA (YPC_1099); acetyl-CoA carboxylase carboxyl transferase subunit beta: accD (YPC_1521); acetyl-CoA carboxylase biotin carboxyl carrier protein: accB (YPC_4348).
2) Malonyl-CoA <=> Malonyl-[acyl-carrier protein]. Malonyl-CoA + Acyl-carrier protein <=> CoA + Malonyl-[acyl-carrier protein] (R01626, EC 2.3.1.39). Catalysed by [acyl-carrier-protein] S-malonyltransferase: fabD (YPC_1695), YPC_2693.
3) From the substrate of step 1: Acetyl-CoA <=> Acetyl-[acyl-carrier protein]. Reaction R01624. No gene is listed for this step.
4) Acetyl-[acyl-carrier protein] + Malonyl-[acyl-carrier protein] <=> Acetoacetyl-[acp]. Reaction R04355 (fabB, YPC_2702, fabF, YPC_2735), as in step 1 of module M00083.
Alternative to steps 3-4: Acetyl-CoA + Malonyl-[acyl-carrier protein] <=> Acetoacetyl-[acp]. Acetyl-CoA + Malonyl-[acyl-carrier protein] <=> Acetoacetyl-[acp] + CoA + CO2 (R10707, EC 2.3.1.180). Catalysed by 3-oxoacyl-[acyl-carrier-protein] synthase III: fabH (YPC_1694).

Pyruvate oxidation, pyruvate => acetyl-CoA (module M00307, complete in this genome)
1) Pyruvate + Thiamin diphosphate => 2-(alpha-Hydroxyethyl)thiamine diphosphate. Pyruvate + Thiamin diphosphate <=> 2-(alpha-Hydroxyethyl)thiamine diphosphate + CO2 (R00014, EC 1.2.4.1, 2.2.1.6). Catalysed by pyruvate dehydrogenase E1 component: aceE (YPC_3755); acetolactate synthase I/II/III large subunit: ilvG, ilvI; acetolactate synthase I/III small subunit: ilvN, ilvH; acetolactate synthase II small subunit: ilvM.
2) 2-(alpha-Hydroxyethyl)thiamine diphosphate + Enzyme N6-(lipoyl)lysine <=> [Dihydrolipoyllysine-residue acetyltransferase] S-acetyldihydrolipoyllysine + Thiamin diphosphate (R03270, EC 1.2.4.1). Catalysed by pyruvate dehydrogenase E1 component: aceE.
3) [Dihydrolipoyllysine-residue acetyltransferase] S-acetyldihydrolipoyllysine => Acetyl-CoA + Enzyme N6-(dihydrolipoyl)lysine. Acetyl-CoA + Enzyme N6-(dihydrolipoyl)lysine <=> CoA + [Dihydrolipoyllysine-residue acetyltransferase] S-acetyldihydrolipoyllysine (R02569, EC 2.3.1.12). Catalysed by pyruvate dehydrogenase E2 component (dihydrolipoyllysine-residue acetyltransferase): aceF (YPC_3754).
Alternative to steps 1-3: Pyruvate <=> Acetyl-CoA. Pyruvate + CoA + NAD+ <=> Acetyl-CoA + CO2 + NADH + H+ (R00209, EC 1.2.1.104). Catalysed by pyruvate dehydrogenase E1 component: aceE; dihydrolipoyl dehydrogenase: YPC_0298, lpd; pyruvate dehydrogenase E2 component (dihydrolipoyllysine-residue acetyltransferase): aceF. Alternatively: 2 Reduced ferredoxin + Acetyl-CoA + CO2 + 2 H+ <=> 2 Oxidized ferredoxin + Pyruvate + CoA (R01196, EC 1.2.7.1). Catalysed by pyruvate-ferredoxin/flavodoxin oxidoreductase: nifJ (YPC_1963). Alternatively: Pyruvate + CoA + Oxidized flavodoxin <=> Acetyl-CoA + CO2 + Reduced flavodoxin (R10866, EC 1.2.8.1). Catalysed by pyruvate-ferredoxin/flavodoxin oxidoreductase: nifJ.
4) Enzyme N6-(dihydrolipoyl)lysine <=> Enzyme N6-(lipoyl)lysine. Reaction R07618 (YPC_0298, lpd), as in step 6 of module M00009.

Glycogen biosynthesis, glucose-1P => glycogen/starch (module M00854, complete in this genome)
1) D-Glucose 1-phosphate <=> UDP-glucose. UTP + D-Glucose 1-phosphate <=> Diphosphate + UDP-glucose (R00289, EC 2.7.7.9). Catalysed by UTP--glucose-1-phosphate uridylyltransferase: galF (YPC_2610), galU (YPC_2611).
2) UDP-glucose <=> Amylose. Reaction R00292. No gene is listed for this step.
3) From the substrate of step 1: D-Glucose 1-phosphate <=> ADP-glucose. ATP + D-Glucose 1-phosphate <=> Diphosphate + ADP-glucose (R00948, EC 2.7.7.27). Catalysed by glucose-1-phosphate adenylyltransferase: YPC_4439.
4) ADP-glucose <=> Amylose. ADP-glucose + Amylose <=> ADP + Amylose (R02421, EC 2.4.1.21). Catalysed by starch synthase: glgA (YPC_4437).
5) Amylose <=> Starch (R02110, EC 2.4.1.18). Catalysed by 1,4-alpha-glucan branching enzyme: glgB (YPC_4441).

Lipoic acid biosynthesis, plants and bacteria, octanoyl-ACP => dihydrolipoyl-E2/H (module M00881, complete in this genome)
1) Octanoyl-[acp] <=> [Lipoyl-carrier protein E2]-N6-octanoyl-L-lysine. Octanoyl-[acp] + Lipoyl-carrier protein E2 <=> [Lipoyl-carrier protein E2]-N6-octanoyl-L-lysine + Acyl-carrier protein (R12427, EC 2.3.1.181). Catalysed by lipoyl(octanoyl) transferase: lipB (YPC_3276).
